Nucleotides and nucleic acids in an organism or community that the file does not name
Subsystem of 5C01 (sirno/niche_expansion_data), a genome-scale metabolic model of an organism or community that the file does not name. It holds 7 reactions and 6 genes.
The model file names no subsystems; reactions are grouped by the subsystem or pathway that their identifiers have in BiGG, VMH, KEGG or MetaCyc, so a group may be only a fragment of its pathway.

reaction | equation | compartment | EC | gene rule | PMID
3NUCLE1: 3  nucleotidase  3  AMP | H2O + 3'-AMP -> Adenosine + Phosphate | cytosol | 3.1.3.6 | SEED_fig_1060_9_peg_812 | -
3NUCLE2: 3  nucleotidase  3  UMP | H2O + 3'-UMP -> Phosphate + Uridine | cytosol | 3.1.3.6 | SEED_fig_1060_9_peg_812 | -
3NUCLE3: 3  nucleotidase  3  cMP | H2O + 3'-cmp -> Cytidine + Phosphate | cytosol | 3.1.3.6 | SEED_fig_1060_9_peg_812 | -
3NUCLE4: 3  nucleotidase  guanosine 3  phosphate | H2O + 3'-GMP -> Guanosine + Phosphate | cytosol | 3.1.3.6 | SEED_fig_1060_9_peg_812 | -
PRFGS_1: Phosphoribosylformylglycinamidine synthase | ATP + N2-Formyl-N1-(5-phospho-D-ribosyl)glycinamide + L-Glutamine + H2O -> ADP + 2-(Formamido)-N1-(5-phospho-D-ribosyl)acetamidine + L-Glutamate + 2 H+ + Phosphate | cytosol | 6.3.5.3 | SEED_fig_1060_9_peg_3459 and SEED_fig_1060_9_peg_3460 and SEED_fig_1060_9_peg_3478 | -
PRAIS_1: Phosphoribosylaminoimidazole synthetase | ATP + 2-(Formamido)-N1-(5-phospho-D-ribosyl)acetamidine -> ADP + 5-amino-1-(5-phospho-D-ribosyl)imidazole + H+ + Phosphate | cytosol | 6.3.3.1 | - | -
URIC: Uricase | 2 H2O + O2 + Urate -> Allantoin + CO2 + Hydrogen peroxide | cytosol | 1.7.3.3 | SEED_fig_1060_9_peg_1626 or SEED_fig_1060_9_peg_3652 | -